Alanine, aspartate and glutamate metabolism in an organism or community that the file does not name
Subsystem of Model Exported from COBRA Toolbox (yms-xjtu/gsmmv1), a genome-scale metabolic model of an organism or community that the file does not name. It holds 4 reactions and 3 genes.

1. L-Aspartic acid:oxygen oxidoreductase (deaminating) (rxn00262_c0), EC 1.4.3.16
   H2O + O2 + L-Aspartate => NH3 + Oxaloacetate + H2O2  (cytosol)
   Genes: TX73_RS05420

2. alanine racemase (rxn00283_c0), EC 5.1.1.1
   L-Alanine <=> D-Alanine  (cytosol)
   Genes: TX73_RS15960

3. L-Alanine:glyoxylate aminotransferase (rxn00272_c0), EC 2.6.1.44
   Glyoxalate + L-Alanine <=> Pyruvate + Glycine  (cytosol)
   Genes: TX73_RS04070

4. L-aspartate:L-glutamine amido-ligase (AMP-forming) (rxn00416_c0), EC 6.3.5.4
   H2O + ATP + L-Aspartate + L-Glutamine => PPi + AMP + 2 H+ + L-Glutamate + L-Asparagine  (cytosol)